Gut microbiome atlas model msp_0378: One carbon pool by folate
Organism: [Eubacterium] sp. CAG:156 (metagenomic species pangenome msp_0378)
14 reactions.
The model file names no subsystems; reactions are grouped by the subsystem or pathway that their identifiers have in BiGG, VMH, KEGG or MetaCyc, so a group may be only a fragment of its pathway.

1. 5,6,7,8-Tetrahydrofolate:NAD+ oxidoreductase, EC 1.5.1.3
   NADH + H+ + Dihydrofolate -> NAD + Tetrahydrofolate  (cytosol)

2. Formate:tetrahydrofolate ligase (ADP-forming), EC 3.5.4.9, 6.3.4.3
   ATP + Formate + Tetrahydrofolate -> ADP + Phosphate + 10-Formyltetrahydrofolate  (cytosol)

3. 5,10-Methenyltetrahydrofolate 5-hydrolase(decyclizing), EC 3.5.4.9, 6.3.4.3
   H2O + 5-10-Methenyltetrahydrofolate <-> H+ + 10-Formyltetrahydrofolate  (cytosol)

4. 10-Formyltetrahydrofolate:L-methionyl-tRNA N-formyltransferase, EC 2.1.2.9
   10-Formyltetrahydrofolate + L-Methionyl-tRNA -> H+ + Tetrahydrofolate + N-Formylmethionyl-tRNA  (cytosol)

5. dihydrofolate reductase, EC 1.5.1.3
   2 NADP + Tetrahydrofolate -> 2 NADPH + 2 H+ + Folate  (cytosol)

6. 5,6,7,8-Tetrahydrofolate:NAD+ oxidoreductase, EC 1.5.1.3
   2 NAD + Tetrahydrofolate <-> 2 NADH + 2 H+ + Folate  (cytosol)

7. 5,6,7,8-Tetrahydrofolate:NADP+ oxidoreductase, EC 1.5.1.3
   NADPH + H+ + Dihydrofolate -> NADP + Tetrahydrofolate  (cytosol)

8. 5,10-methylenetetrahydrofolate:NADP+ oxidoreductase, EC 1.5.1.5
   NADP + 5-10-Methylenetetrahydrofolate <-> NADPH + 5-10-Methenyltetrahydrofolate  (cytosol)

9. rxn03005, EC 2.1.2.2
   H2O + 5-10-Methenyltetrahydrofolate + GAR -> 2 H+ + Tetrahydrofolate + N-Formyl-GAR  (cytosol)

10. 5-methyltetrahydrofolate:NADP+ oxidoreductase, EC 1.5.1.20, 1.7.99.5
   NADPH + H+ + 5-10-Methylenetetrahydrofolate -> NADP + 5-Methyltetrahydrofolate  (cytosol)

11. Dihydrofolate:NAD+ oxidoreductase, EC 1.5.1.3
   NAD + Dihydrofolate -> NADH + H+ + Folate  (cytosol)

12. Dihydrofolate:NADP+ oxidoreductase, EC 1.5.1.3
   NADP + Dihydrofolate -> NADPH + H+ + Folate  (cytosol)

13. 5-Formyltetrahydrofolate cyclo-ligase (ADP-forming), EC 6.3.3.2
   ATP + 5-Formyltetrahydrofolate -> ADP + Phosphate + 5-10-Methenyltetrahydrofolate  (cytosol)

14. 5-methyltetrahydrofolate:NAD+ oxidoreductase, EC 1.5.1.20
   NADH + H+ + 5-10-Methylenetetrahydrofolate -> NAD + 5-Methyltetrahydrofolate  (cytosol)